One subsystem of L_lactis_310 (DriesClose/Validation-PaRMMoSaHN), a genome-scale metabolic model of an organism or community that the file does not name: 22 reactions and 2 genes.

1. Succinyl-CoA:acetyl-CoA C-acyltransferase, EC 2.3.1.9, 2.3.1.16
   CoA + 3-Oxoadipyl-CoA => Acetyl-CoA + Succinyl-CoA  (cytosol)
   Genes: MAHDIM_08525 or MAHDIM_10125
   KEGG R00829; MetaNetX MNXR94967

2. acetyl-CoA:propanoyl-CoA 2-C-acetyltransferase, EC 2.3.1.9, 2.3.1.16
   Acetyl-CoA + Propionyl-CoA <=> CoA + 2-Methylacetoacetyl-CoA  (cytosol)
   Genes: MAHDIM_08525 or MAHDIM_10125
   KEGG R00927; MetaNetX MNXR95195

3. butanoyl-CoA:acetyl-CoA C-butanoyltransferase, EC 2.3.1.9, 2.3.1.16
   Acetyl-CoA + Butyryl-CoA <=> CoA + 3-Oxohexanoyl-CoA  (cytosol)
   Genes: MAHDIM_08525 or MAHDIM_10125
   KEGG R01177; MetaNetX MNXR95196

4. Octanoyl-CoA:acetyl-CoA C-acyltransferase, EC 2.3.1.9, 2.3.1.16
   Acetyl-CoA + Octanoyl-CoA <=> CoA + 3-Oxodecanoyl-CoA  (cytosol)
   Genes: MAHDIM_08525 or MAHDIM_10125
   KEGG R03778; MetaNetX MNXR95198

5. myristoyl-CoA:acetylCoA C-myristoyltransferase, EC 2.3.1.9, 2.3.1.16
   Acetyl-CoA + Myristoyl-CoA <=> CoA + 3-Oxopalmitoyl-CoA  (cytosol)
   Genes: MAHDIM_08525 or MAHDIM_10125
   KEGG R03991; MetaNetX MNXR95203

6. Decanoyl-CoA:acetyl-CoA C-acyltransferase, EC 2.3.1.9, 2.3.1.16
   Acetyl-CoA + Decanoyl-CoA <=> CoA + 3-Oxododecanoyl-CoA  (cytosol)
   Genes: MAHDIM_08525 or MAHDIM_10125
   KEGG R04742; MetaNetX MNXR95200

7. Hexanoyl-CoA:acetyl-CoA C-acyltransferase, EC 2.3.1.9, 2.3.1.16
   Acetyl-CoA + Hexanoyl-CoA <=> CoA + 3-Oxooctanoyl-CoA  (cytosol)
   Genes: MAHDIM_08525 or MAHDIM_10125
   KEGG R04747; MetaNetX MNXR109092

8. rxn03796, EC 2.3.1.9, 2.3.1.16
   CoA + Benzoyl acetyl-CoA <=> H+ + Acetyl-CoA + Benzoyl-CoA  (cytosol)
   Genes: MAHDIM_08525 or MAHDIM_10125
   KEGG R05506; MetaNetX MNXR109642

9. Acyl-CoA:acetyl-CoA C-acyltransferase, EC 2.3.1.9, 2.3.1.16
   Acetyl-CoA + Acyl-CoA <=> CoA + 3-Oxoacyl-CoA  (cytosol)
   Genes: MAHDIM_08525 or MAHDIM_10125
   KEGG R00391; MetaNetX MNXR100928

10. Lauroyl-CoA:acetyl-CoA C-acyltransferase, EC 2.3.1.9, 2.3.1.16
   Acetyl-CoA + Lauroyl-CoA <=> CoA + 3-Oxotetradecanoyl-CoA  (cytosol)
   Genes: MAHDIM_08525 or MAHDIM_10125
   KEGG R03858; MetaNetX MNXR95201

11. rxn07681, EC 2.3.1.9, 2.3.1.16
   Acetyl-CoA + OPC6-CoA <=> CoA + 3-Oxo-OPC8-CoA  (cytosol)
   Genes: MAHDIM_08525 or MAHDIM_10125
   KEGG R07891; MetaNetX MNXR111474

12. rxn07685, EC 2.3.1.9, 2.3.1.16
   Acetyl-CoA + OPC4-CoA <=> CoA + 3-Oxo-OPC6-CoA  (cytosol)
   Genes: MAHDIM_08525 or MAHDIM_10125
   KEGG R07895; MetaNetX MNXR111478

13. rxn07689, EC 2.3.1.9, 2.3.1.16
   Acetyl-CoA + (+)-7-Isojasmonic acid CoA <=> CoA + 3-Oxo-OPC4-CoA  (cytosol)
   Genes: MAHDIM_08525 or MAHDIM_10125
   KEGG R07899; MetaNetX MNXR111482

14. rxn07727, EC 2.3.1.9, 2.3.1.16
   Acetyl-CoA + (4Z,7Z,10Z,13Z,16Z,19Z)-Docosahexaenoyl-CoA <=> CoA + (6Z,9Z,12Z,15Z,18Z,21Z)-3-Oxotetracosahexa-6,9,12,15,18,21-enoyl-CoA  (cytosol)
   Genes: MAHDIM_08525 or MAHDIM_10125
   KEGG R07937; MetaNetX MNXR111520

15. rxn07743, EC 2.3.1.9, 2.3.1.16
   Acetyl-CoA + (4Z,7Z,10Z,13Z,16Z)-Docosapentaenoyl-CoA <=> CoA + (6Z,9Z,12Z,15Z,18Z)-3-Oxotetracosapenta-6,9,12,15,18-enoyl-CoA  (cytosol)
   Genes: MAHDIM_08525 or MAHDIM_10125
   KEGG R07953; MetaNetX MNXR111536

16. 7-methyl-3-oxo-6-octenoyl-CoA:acetyl-CoA C-acyltransferase, EC 2.3.1.9, 2.3.1.16
   CoA + 7-Methyl-3-oxo-6-octenoyl-CoA <=> Acetyl-CoA + 5-Methylhex-4-enoyl-CoA  (cytosol)
   Genes: MAHDIM_08525 or MAHDIM_10125
   KEGG R08091; MetaNetX MNXR111670

17. 3-methylcrotonyl-CoA:acetyl-CoA C-acyltransferase, EC 2.3.1.9, 2.3.1.16
   CoA + 5-Methyl-3-oxo-4-hexenoyl-CoA <=> H+ + Acetyl-CoA + Dimethylacryloyl-CoA  (cytosol)
   Genes: MAHDIM_08525 or MAHDIM_10125
   KEGG R08095; MetaNetX MNXR111674

18. 3-ketoacyl-CoA thiolase, EC 2.3.1.9, 2.3.1.16
   CoA + 3-Oxostearoyl-CoA => H+ + Acetyl-CoA + Palmitoyl-CoA  (cytosol)
   Genes: MAHDIM_08525 or MAHDIM_10125

19. 3alpha,7alpha,12alpha-trihydroxy-5beta-cholanoyl-CoA:propanoyl-CoA C-acyltransferase, EC 2.3.1.176, 2.3.1.154
   Propionyl-CoA + Choloyl-CoA <=> CoA + 3alpha,7alpha,12alpha-Trihydroxy-5beta-24-oxocholestanoyl-CoA  (cytosol)
   Genes: MAHDIM_10125
   KEGG R03719; MetaNetX MNXR108369

20. acetyl-CoA C-acyltransferase, putative / 3-ketoacyl-CoA thiolase, putative, EC 2.3.1.9, 2.3.1.16
   CoA + 3alpha,7alpha-Dihydroxy-5beta-24-oxocholestanoyl-CoA => Propionyl-CoA + Chenodeoxyglycocholoyl-CoA  (cytosol)
   Genes: MAHDIM_08525 or MAHDIM_10125

21. 4,8,12-Trimethyltridecanoyl-CoA:propanoyl-CoA C2-4,8,12-trimethyltridecanoyltransferase, EC 2.3.1.176, 2.3.1.154
   Propionyl-CoA + 4,8,12-Trimethyltridecanoyl-CoA <=> CoA + 3-Oxopristanoyl-CoA  (cytosol)
   Genes: MAHDIM_10125
   KEGG R05330; MetaNetX MNXR109488

22. Propanoyl-CoA:acetyl-CoA C-acyltransferase, EC 2.3.1.176, 2.3.1.154
   Propionyl-CoA + Chenodeoxycholoyl-CoA <=> CoA + 3alpha,7alpha-Dihydroxy-5beta-24-oxocholestanoyl-CoA  (cytosol)
   Genes: MAHDIM_10125
   KEGG R04811; MetaNetX MNXR109135

Subsystem: sitosterol degradation to androstenedione